A KEGG organism pathway
Organism: Ricinus communis (castor bean) (Eukaryotes > Plants > Eudicots > Spurge family)
Genes are placed on KEGG's reference pathway by orthology. The organism may not use every step.

Reaction sequence 1:
1) ADP => dADP. dADP + Thioredoxin disulfide + H2O <=> Thioredoxin + ADP (R02017, EC 1.17.4.1). Catalysed by ribonucleoside-diphosphate reductase subunit M1: 8262003, 8283227; ribonucleoside-diphosphate reductase subunit M2: 8261479, 8271445.
2) dADP <=> dATP. ATP + dADP <=> ADP + dATP (R01137, EC 2.7.4.6). Catalysed by nucleoside-diphosphate kinase: 8263296, 8266361, 8288018.
3) New starting compound: GDP => dGDP. dGDP + Thioredoxin disulfide + H2O <=> GDP + Thioredoxin (R02019, EC 1.17.4.1). Catalysed by ribonucleoside-diphosphate reductase subunit M1: 8262003, 8283227; ribonucleoside-diphosphate reductase subunit M2: 8261479, 8271445.
4) dGDP <=> dGTP. ATP + dGDP <=> ADP + dGTP (R01857, EC 2.7.4.6). Catalysed by nucleoside-diphosphate kinase: 8263296, 8266361, 8288018.
5) New starting compound: CDP => dCDP. dCDP + Thioredoxin disulfide + H2O <=> Thioredoxin + CDP (R02024, EC 1.17.4.1). Catalysed by ribonucleoside-diphosphate reductase subunit M1: 8262003, 8283227; ribonucleoside-diphosphate reductase subunit M2: 8261479, 8271445.
6) dCDP <=> dCTP. ATP + dCDP <=> ADP + dCTP (R02326, EC 2.7.4.6). Catalysed by nucleoside-diphosphate kinase: 8263296, 8266361, 8288018.
7) New starting compound: UDP <=> dUDP. dUDP + Thioredoxin disulfide + H2O <=> Thioredoxin + UDP (R02018, EC 1.17.4.1). Catalysed by ribonucleoside-diphosphate reductase subunit M1: 8262003, 8283227; ribonucleoside-diphosphate reductase subunit M2: 8261479, 8271445.
8) dUDP <=> dUTP. ATP + dUDP <=> ADP + dUTP (R02331, EC 2.7.4.6). Catalysed by nucleoside-diphosphate kinase: 8263296, 8266361, 8288018.

Reaction sequence 2:
1) UDP <=> dUDP. Reaction R02018 (8262003, 8283227, 8261479, 8271445), as in step 7 of reaction sequence 1.
2) dUDP <=> dUTP. Reaction R02331 (8263296, 8266361, 8288018), as in step 8 of reaction sequence 1.
3) dUTP => dUMP. dUTP + H2O <=> dUMP + Diphosphate (R02100, EC 3.6.1.23). Catalysed by dUTP diphosphatase: 8288912.
4) dUMP => dTMP. dUMP + 5,10-Methylenetetrahydrofolate <=> Dihydrofolate + dTMP (R02101, EC 2.1.1.45). Catalysed by dihydrofolate reductase / thymidylate synthase: 8275764, 8285348.
5) dTMP => dTDP. ATP + dTMP <=> ADP + dTDP (R02094, EC 2.7.4.9). Catalysed by dTMP kinase: 8271785.
6) dTDP <=> dTTP. ATP + dTDP <=> ADP + dTTP (R02093, EC 2.7.4.6). Catalysed by nucleoside-diphosphate kinase: 8263296, 8266361, 8288018.

Reaction sequence 3:
1) IMP => Xanthosine 5'-phosphate. IMP + NAD+ + H2O <=> Xanthosine 5'-phosphate + NADH + H+ (R01130, EC 1.1.1.205). Catalysed by IMP dehydrogenase: 8270758.
2) Xanthosine 5'-phosphate => GMP. ATP + Xanthosine 5'-phosphate + Ammonia <=> AMP + Diphosphate + GMP (R01230, EC 6.3.5.2). Catalysed by GMP synthase (glutamine-hydrolysing): 8263461, 8279577. Alternatively: ATP + Xanthosine 5'-phosphate + L-Glutamine + H2O <=> AMP + Diphosphate + GMP + L-Glutamate (R01231, EC 6.3.5.2). Catalysed by GMP synthase (glutamine-hydrolysing): 8263461, 8279577.
3) GMP <=> GDP. ATP + GMP <=> ADP + GDP (R00332, EC 2.7.4.8). Catalysed by guanylate kinase: 8260639, 8261487.
4) GDP <=> GTP. ATP + GDP <=> ADP + GTP (R00330, EC 2.7.4.6). Catalysed by nucleoside-diphosphate kinase: 8263296, 8266361, 8288018.

Reaction sequence 4:
1) UMP <=> UDP. ATP + UMP <=> ADP + UDP (R00158, EC 2.7.4.14, 2.7.4.22). Catalysed by uridylate kinase: 8259122; UMP-CMP kinase: 8266051, 8266675, 8281349.
2) UDP <=> UTP. ATP + UDP <=> ADP + UTP (R00156, EC 2.7.4.6). Catalysed by nucleoside-diphosphate kinase: 8263296, 8266361, 8288018.
3) UTP => CTP. ATP + UTP + Ammonia <=> ADP + Orthophosphate + CTP (R00571, EC 6.3.4.2). Catalysed by CTP synthase: 8260365, 8265151, 8284873. Alternatively: ATP + UTP + L-Glutamine + H2O <=> ADP + Orthophosphate + CTP + L-Glutamate (R00573, EC 6.3.4.2). Catalysed by CTP synthase: 8260365, 8265151, 8284873.
4) CTP <=> CDP. ATP + CDP <=> ADP + CTP (R00570, EC 2.7.4.6). Catalysed by nucleoside-diphosphate kinase: 8263296, 8266361, 8288018.

Reaction sequence 5:
1) IMP => N6-(1,2-Dicarboxyethyl)-AMP. GTP + IMP + L-Aspartate <=> GDP + Orthophosphate + N6-(1,2-Dicarboxyethyl)-AMP (R01135, EC 6.3.4.4). Catalysed by adenylosuccinate synthase: 8278953.
2) N6-(1,2-Dicarboxyethyl)-AMP => AMP. N6-(1,2-Dicarboxyethyl)-AMP <=> Fumarate + AMP (R01083, EC 4.3.2.2). Catalysed by adenylosuccinate lyase: 8287266.
3) AMP <=> ADP. ATP + AMP <=> 2 ADP (R00127, EC 2.7.4.3). Catalysed by adenylate kinase: 8262853, 8264177, 8266325, 8266329, 8271480, 8278418, 8281368; adenylate kinase: 8286009.
4) ADP <=> ATP. ATP + NDP <=> ADP + Nucleoside triphosphate (R00331, EC 2.7.4.6). Catalysed by nucleoside-diphosphate kinase: 8263296, 8266361, 8288018.

Reaction sequence 6 (genes listed for only part of it):
1) AMP => IMP. AMP + H2O <=> IMP + Ammonia (R00181, EC 3.5.4.6). Catalysed by AMP deaminase: 8286345, 8287035.
2) IMP => Inosine. IMP + H2O <=> Inosine + Orthophosphate (R01126, EC 3.1.3.5). Catalysed by 5'/3'-nucleotidase: 8272562, 8280933, 8284711.
3) From the substrate of step 1: AMP => Adenosine. AMP + H2O <=> Adenosine + Orthophosphate (R00183, EC 3.1.3.5). Catalysed by 5'/3'-nucleotidase: 8272562, 8280933, 8284711.
4) Adenosine => Inosine. Reaction R01560. No gene is listed for this step.
5) Inosine <=> Hypoxanthine. Reaction R01863. No gene is listed for this step.
6) Hypoxanthine => Xanthine. Hypoxanthine + NAD+ + H2O <=> Xanthine + NADH + H+ (R01768, EC 1.17.1.4). Catalysed by xanthine dehydrogenase/oxidase: 8274436. Alternatively: Hypoxanthine + Oxygen + H2O <=> Xanthine + Hydrogen peroxide (R01769, EC 1.17.3.2). Catalysed by xanthine dehydrogenase/oxidase: 8274436.
7) Xanthine => Urate. Xanthine + NAD+ + H2O <=> Urate + NADH + H+ (R02103, EC 1.17.1.4). Catalysed by xanthine dehydrogenase/oxidase: 8274436. Alternatively: Xanthine + H2O + Oxygen <=> Urate + Hydrogen peroxide (R02107, EC 1.17.3.2). Catalysed by xanthine dehydrogenase/oxidase: 8274436.

Further reactions:
GMP => Guanosine. GMP + H2O <=> Guanosine + Orthophosphate (R01227, EC 3.1.3.5). Catalysed by 5'/3'-nucleotidase: 8272562, 8280933, 8284711.
ADP => AMP. ADP + H2O <=> AMP + Orthophosphate (R00122, EC 3.6.1.5). Catalysed by apyrase: 8268694, 8281804; apyrase: 8260949.
Adenine <=> AMP. AMP + Diphosphate <=> Adenine + 5-Phospho-alpha-D-ribose 1-diphosphate (R00190, EC 2.4.2.7). Catalysed by adenine phosphoribosyltransferase: 8259433, 8279639, 8282359, 8288502.
Hypoxanthine => IMP. IMP + Diphosphate <=> Hypoxanthine + 5-Phospho-alpha-D-ribose 1-diphosphate (R01132, EC 2.4.2.8). Catalysed by hypoxanthine phosphoribosyltransferase: 8281394.
GDP => GMP. GDP + H2O <=> GMP + Orthophosphate (R00328, EC 3.6.1.5). Catalysed by apyrase: 8268694, 8281804; apyrase: 8260949.
dGMP => Deoxyguanosine. dGMP + H2O <=> Deoxyguanosine + Orthophosphate (R01968, EC 3.1.3.5, 3.1.3.89). Catalysed by 5'/3'-nucleotidase: 8272562, 8280933, 8284711; 5'-deoxynucleotidase: 8259345, 8264519.
Guanine => GMP. GMP + Diphosphate <=> Guanine + 5-Phospho-alpha-D-ribose 1-diphosphate (R01229, EC 2.4.2.8). Catalysed by hypoxanthine phosphoribosyltransferase: 8281394.
dGMP <=> dGDP. ATP + dGMP <=> ADP + dGDP (R02090, EC 2.7.4.8). Catalysed by guanylate kinase: 8260639, 8261487.
CDP => CMP. CDP + H2O <=> CMP + Orthophosphate (R00514, EC 3.6.1.5). Catalysed by apyrase: 8268694, 8281804; apyrase: 8260949.
Uracil => UMP. UMP + Diphosphate <=> Uracil + 5-Phospho-alpha-D-ribose 1-diphosphate (R00966, EC 2.4.2.9). Catalysed by uracil phosphoribosyltransferase: 8283888.
UMP => Uridine. UMP + H2O <=> Uridine + Orthophosphate (R00963, EC 3.1.3.5). Catalysed by 5'/3'-nucleotidase: 8272562, 8280933, 8284711.
Uridine => UMP. ATP + Uridine <=> ADP + UMP (R00964, EC 2.7.1.48). Catalysed by uridine kinase: 8262266, 8264570, 8264617, 8271470, 8279103.
Uridine => UMP. GTP + Uridine <=> GDP + UMP (R00968, EC 2.7.1.48). Catalysed by uridine kinase: 8262266, 8264570, 8264617, 8271470, 8279103.
Uridine => Uracil. Uridine + H2O <=> Uracil + D-Ribose (R01080, EC 3.2.2.3). Catalysed by uridine nucleosidase: 8267175, 8269680.
CMP => Cytidine. CMP + H2O <=> Cytidine + Orthophosphate (R00511, EC 3.1.3.5, 3.1.3.91). Catalysed by 5'/3'-nucleotidase: 8272562, 8280933, 8284711; 7-methylguanosine nucleotidase: 8277603.
Cytidine => CMP. ATP + Cytidine <=> ADP + CMP (R00513, EC 2.7.1.48). Catalysed by uridine kinase: 8262266, 8264570, 8264617, 8271470, 8279103.
CMP <=> CDP. ATP + CMP <=> ADP + CDP (R00512, EC 2.7.4.14). Catalysed by UMP-CMP kinase: 8266051, 8266675, 8281349.
Cytidine => CMP. GTP + Cytidine <=> GDP + CMP (R00517, EC 2.7.1.48). Catalysed by uridine kinase: 8262266, 8264570, 8264617, 8271470, 8279103.
Cytidine => Uridine. Cytidine + H2O <=> Uridine + Ammonia (R01878, EC 3.5.4.5). Catalysed by cytidine deaminase: 8272577.
dCTP => dCMP. dCTP + H2O <=> dCMP + Diphosphate (R01668, EC 3.6.1.12). Catalysed by dCTP diphosphatase: 8263755, 8266766, 8284483.
dCMP => dUMP. dCMP + H2O <=> dUMP + Ammonia (R01663, EC 3.5.4.12). Catalysed by dCMP deaminase: 8277426.
dUMP => dUDP. ATP + dUMP <=> ADP + dUDP (R02098, EC 2.7.4.9). Catalysed by dTMP kinase: 8271785.
dUMP => Deoxyuridine. dUMP + H2O <=> Deoxyuridine + Orthophosphate (R02102, EC 3.1.3.5, 3.1.3.89). Catalysed by 5'/3'-nucleotidase: 8272562, 8280933, 8284711; 5'-deoxynucleotidase: 8259345, 8264519.
Deoxyuridine => dUMP. ATP + Deoxyuridine <=> ADP + dUMP (R02099, EC 2.7.1.21). Catalysed by thymidine kinase: 8284095, 8284786.
dCMP => Deoxycytidine. dCMP + H2O <=> Deoxycytidine + Orthophosphate (R01664, EC 3.1.3.5, 3.1.3.89). Catalysed by 5'/3'-nucleotidase: 8272562, 8280933, 8284711; 5'-deoxynucleotidase: 8259345, 8264519.
dCMP <=> dCDP. ATP + dCMP <=> ADP + dCDP (R01665, EC 2.7.4.14). Catalysed by UMP-CMP kinase: 8266051, 8266675, 8281349.
Deoxycytidine => Deoxyuridine. Deoxycytidine + H2O <=> Deoxyuridine + Ammonia (R02485, EC 3.5.4.5). Catalysed by cytidine deaminase: 8272577.
dTMP => Thymidine. dTMP + H2O <=> Thymidine + Orthophosphate (R01569, EC 3.1.3.5, 3.1.3.89). Catalysed by 5'/3'-nucleotidase: 8272562, 8280933, 8284711; 5'-deoxynucleotidase: 8259345, 8264519.
Thymidine => dTMP. ATP + Thymidine <=> ADP + dTMP (R01567, EC 2.7.1.21). Catalysed by thymidine kinase: 8284095, 8284786.
dTDP => dTMP. dTDP + H2O <=> dTMP + Orthophosphate (R02092, EC 3.6.1.5). Catalysed by apyrase: 8268694, 8281804; apyrase: 8260949.
dTTP => dTDP. dTTP + H2O <=> dTDP + Orthophosphate (R02095, EC 3.6.1.5). Catalysed by apyrase: 8268694, 8281804; apyrase: 8260949.
dTTP => dTMP. dTTP + H2O <=> dTMP + Diphosphate (R11323, EC 3.6.1.9). Catalysed by ectonucleotide pyrophosphatase/phosphodiesterase family member 1/3: 8272539.
Adenosine <=> AMP. ATP + Adenosine <=> ADP + AMP (R00185, EC 2.7.1.20). Catalysed by adenosine kinase: 8273533.
Xanthine => Xanthosine 5'-phosphate. Xanthosine 5'-phosphate + Diphosphate <=> Xanthine + 5-Phospho-alpha-D-ribose 1-diphosphate (R02142, EC 2.4.2.8). Catalysed by hypoxanthine phosphoribosyltransferase: 8281394.
Xanthosine 5'-phosphate => Xanthosine. Xanthosine 5'-phosphate + H2O <=> Xanthosine + Orthophosphate (R02719, EC 3.1.3.5). Catalysed by 5'/3'-nucleotidase: 8272562, 8280933, 8284711.
ATP => ADP. ATP + H2O <=> ADP + Orthophosphate (R00086, EC 3.6.1.15, 3.6.1.5). Catalysed by apyrase: 8268694, 8281804; nucleoside-triphosphatase: 8281312; apyrase: 8260949.
ATP => AMP. ATP + H2O <=> AMP + Diphosphate (R00087, EC 3.6.1.9). Catalysed by ectonucleotide pyrophosphatase/phosphodiesterase family member 1/3: 8272539.
GTP => GDP. GTP + H2O <=> GDP + Orthophosphate (R00335, EC 3.6.1.5). Catalysed by apyrase: 8268694, 8281804; apyrase: 8260949.
GTP => GMP. GTP + H2O <=> GMP + Diphosphate (R00426, EC 3.6.1.9). Catalysed by ectonucleotide pyrophosphatase/phosphodiesterase family member 1/3: 8272539.
UTP => UDP. UTP + H2O <=> UDP + Orthophosphate (R00159, EC 3.6.1.5). Catalysed by apyrase: 8268694, 8281804; apyrase: 8260949.
UTP => UMP. UTP + H2O <=> UMP + Diphosphate (R00662, EC 3.6.1.9). Catalysed by ectonucleotide pyrophosphatase/phosphodiesterase family member 1/3: 8272539.
CTP => CMP. CTP + H2O <=> CMP + Diphosphate (R00515, EC 3.6.1.9). Catalysed by ectonucleotide pyrophosphatase/phosphodiesterase family member 1/3: 8272539.
CTP => CDP. CTP + H2O <=> CDP + Orthophosphate (R00569, EC 3.6.1.5). Catalysed by apyrase: 8268694, 8281804; apyrase: 8260949.
XTP => Xanthosine 5'-phosphate. XTP + H2O <=> Xanthosine 5'-phosphate + Diphosphate (R02720, EC 3.6.1.66). Catalysed by XTP/dITP diphosphohydrolase: 8265640.
dIDP <=> dITP. ATP + dIDP <=> ADP + dITP (R03530, EC 2.7.4.6). Catalysed by nucleoside-diphosphate kinase: 8263296, 8266361, 8288018.
dITP => 2'-Deoxyinosine 5'-phosphate. dITP + H2O <=> 2'-Deoxyinosine 5'-phosphate + Diphosphate (R03531, EC 3.6.1.66). Catalysed by XTP/dITP diphosphohydrolase: 8265640.
2'-Deoxyinosine 5'-phosphate => Deoxyinosine. 2'-Deoxyinosine 5'-phosphate + H2O <=> Deoxyinosine + Orthophosphate (R12958, EC 3.1.3.5, 3.1.3.89). Catalysed by 5'/3'-nucleotidase: 8272562, 8280933, 8284711; 5'-deoxynucleotidase: 8259345, 8264519.
ITP => IDP. ITP + H2O <=> IDP + Orthophosphate (R00719, EC 3.6.1.5). Catalysed by apyrase: 8268694, 8281804; apyrase: 8260949.
IDP <=> ITP. ATP + IDP <=> ADP + ITP (R00722, EC 2.7.4.6). Catalysed by nucleoside-diphosphate kinase: 8263296, 8266361, 8288018.
IDP => IMP. IDP + H2O <=> IMP + Orthophosphate (R00961, EC 3.6.1.5). Catalysed by apyrase: 8268694, 8281804; apyrase: 8260949.
dAMP <=> dADP. ATP + dAMP <=> ADP + dADP (R01547, EC 2.7.4.3). Catalysed by adenylate kinase: 8262853, 8264177, 8266325, 8266329, 8271480, 8278418, 8281368; adenylate kinase: 8286009.
dAMP => Deoxyadenosine. dAMP + H2O <=> Deoxyadenosine + Orthophosphate (R02088, EC 3.1.3.5, 3.1.3.89). Catalysed by 5'/3'-nucleotidase: 8272562, 8280933, 8284711; 5'-deoxynucleotidase: 8259345, 8264519.

This pathway is Nucleotide metabolism - Ricinus communis (castor bean).
KEGG pathway rcu01232
Class: Pathway map

Modules complete in this genome:
Adenine ribonucleotide biosynthesis, IMP => ADP,ATP (M00049)
Guanine ribonucleotide biosynthesis, IMP => GDP,GTP (M00050)
Pyrimidine ribonucleotide biosynthesis, UMP => UDP/UTP,CDP/CTP (M00052)
Deoxyribonucleotide biosynthesis, ADP/GDP/CDP/UDP => dATP/dGTP/dCTP/dUTP (M00053)
Pyrimidine deoxyribonucleotide biosynthesis, UDP => dTTP (M00938)
